AGORA2 Enterococcus faecalis B2255: Glycolysis/gluconeogenesis
Organism: Enterococcus faecalis B2255
30 reactions and 36 genes.

1. 6-phospho-beta-glucosidase (6PHBG), EC 3.2.1.86
   H2O + Salicin 6-phosphate → 2-(Hydroxymethyl)phenol + D-Glucose 6-phosphate  (cytosol)
   Genes: S9S_RS16645 or S9S_RS05910 or S9S_RS12335 or S9S_RS05815 or S9S_RS10585 or S9S_RS11410 or S9S_RS05820

2. alpha-D-Glucose 6-phosphate ketol-isomerase (G6PI), EC 5.3.1.9
   D-Glucose 6-phosphate ⇌ beta-D-glucose 6-phosphate  (cytosol)
   Genes: S9S_RS11435

3. beta-D-Glucose 6-phosphate ketol-isomerase (G6PI3), EC 5.3.1.9
   beta-D-glucose 6-phosphate ⇌ D-Fructose 6-phosphate  (cytosol)
   Genes: S9S_RS11435

4. Phosphofructokinase (PFK), EC 2.7.1.11
   ATP + D-Fructose 6-phosphate → ADP + D-Fructose 1,6-bisphosphate + H+  (cytosol)
   Genes: 1157355.3.1005_22.peg

5. Fructose-Bisphosphate Aldolase (FBA), EC 4.1.2.13
   D-Fructose 1,6-bisphosphate ⇌ Dihydroxyacetone phosphate + Glyceraldehyde 3-phosphate  (cytosol)
   Genes: 1157355.3.1123_5.peg

6. Triose-Phosphate Isomerase (TPI), EC 5.3.1.1
   Dihydroxyacetone phosphate ⇌ Glyceraldehyde 3-phosphate  (cytosol)
   Genes: 1157355.3.1876_45.peg

7. Glyceraldehyde-3-Phosphate Dehydrogenase (GAPD), EC 1.2.1.12, 1.2.1.59
   Glyceraldehyde 3-phosphate + NAD+ + phosphate ⇌ 3-Phospho-D-glyceroyl phosphate + H+ + NADH  (cytosol)

8. Phosphoglycerate Kinase (PGK), EC 2.7.2.3
   3-Phospho-D-glycerate + ATP ⇌ 3-Phospho-D-glyceroyl phosphate + ADP  (cytosol)
   Genes: 1157355.3.1877_30.peg

9. Fructose-Bisphosphatase (FBP), EC 3.1.3.11
   D-Fructose 1,6-bisphosphate + H2O → D-Fructose 6-phosphate + phosphate  (cytosol)
   Genes: 1157355.3.1445_9.peg

10. Glucose-6-Phosphate Isomerase (PGI), EC 5.3.1.9
   D-Glucose 6-phosphate ⇌ D-Fructose 6-phosphate  (cytosol)
   Genes: 1157355.3.1363_27.peg or 1157355.3.1431_27.peg

11. phosphoglucomutase (PGMT2), EC 5.4.2.2
   beta D-Glucose 1-phosphate ⇌ beta-D-glucose 6-phosphate  (cytosol)
   Genes: S9S_RS09085 or S9S_RS18990

12. Phosphoglucomutase (PGMT), EC 5.4.2.2, 5.4.2.5, 5.4.2.8
   D-Glucose 1-phosphate ⇌ D-Glucose 6-phosphate  (cytosol)

13. Salicin 6 phosphate glucohydrolase (6PHBG2), EC 3.2.1.86
   H2O + Salicin 6-phosphate → 2-(Hydroxymethyl)phenol + beta-D-glucose 6-phosphate  (cytosol)
   Genes: S9S_RS16645 or S9S_RS12335 or S9S_RS05815 or S9S_RS05910 or S9S_RS10585 or S9S_RS11410 or S9S_RS05820

14. Arbutin 6-phosphate glucohydrolase (AB6PGH), EC 3.2.1.86
   Arbutin 6-phosphate + H2O → D-Glucose 6-phosphate + Hydroquinone  (cytosol)
   Genes: S9S_RS10585 or S9S_RS05820 or S9S_RS11410 or S9S_RS12335 or S9S_RS05815 or S9S_RS05910 or S9S_RS16645

15. Arbutin 6-phosphate glucohydrolase (AB6PGH2), EC 3.2.1.86
   Arbutin 6-phosphate + H2O → beta-D-glucose 6-phosphate + Hydroquinone  (cytosol)
   Genes: S9S_RS10585 or S9S_RS11410 or S9S_RS05820 or S9S_RS16645 or S9S_RS12335 or S9S_RS05910 or S9S_RS05815

16. Acetyl Coenzyme A Synthetase (ACS), EC 6.2.1.1
   Acetate + ATP + CoA → Acetyl-CoA + AMP + Diphosphate  (cytosol)

17. pyruvate dehydrogenase (dihydrolipoamide) reversible (PDHbr), EC 2.3.1.12
   S-Acetyldihydrolipoamide + CoA ⇌ Acetyl-CoA + dihydrolipoamide  (cytosol)
   Genes: S9S_RS11135

18. pyruvate dehydrogenase (dihydrolipoamide dehydrogenase) (PDHc), EC 1.8.1.4
   dihydrolipoamide + NAD+ → H+ + lipoamide + NADH  (cytosol)
   Genes: S9S_RS11140 or S9S_RS20515

19. alcohol dehydrogenase (ethanol) (ALCD2x), EC 1.1.1.1, 1.1.1.71
   Ethanol + NAD+ ⇌ Acetaldehyde + H+ + NADH  (cytosol)
   Genes: S9S_RS08810 or S9S_RS13365 or S9S_RS12470

20. 6-phospho-beta-glucosidase (BGLA1), EC 3.2.1.86
   6-Phospho-beta-D-glucosyl-(1,4)-D-glucose + H2O → D-Glucose 6-phosphate + D-glucose  (cytosol)
   Genes: S9S_RS16645 or S9S_RS05910 or S9S_RS12335 or S9S_RS05815 or S9S_RS05820 or S9S_RS11410 or S9S_RS10585

21. aldose 1-epimerase (glucose), reversible (GALM1r), EC 5.1.3.3
   beta D-glucose ⇌ D-glucose  (cytosol)
   Genes: S9S_RS09080 or S9S_RS09740

22. Hexokinase (D-Glucose:ATP) (HEX1), EC 2.7.1.1, 2.7.1.2
   ATP + D-glucose → ADP + D-Glucose 6-phosphate + H+  (cytosol)
   Genes: S9S_RS17520

23. Enolase (ENO), EC 4.2.1.11
   D-Glycerate 2-phosphate ⇌ H2O + Phosphoenolpyruvate  (cytosol)
   Genes: 1157355.3.1875_3.peg

24. Pyruvate Kinase (PYK), EC 2.7.1.40
   ADP + H+ + Phosphoenolpyruvate → ATP + Pyruvate  (cytosol)
   Genes: 1157355.3.1006_36.peg

25. L-Lactate Dehydrogenase (LDH_L), EC 1.1.1.27
   L-lactate + NAD+ ⇌ H+ + NADH + Pyruvate  (cytosol)
   Genes: S9S_RS07595 or S9S_RS05220

26. Pyruvate,phosphate dikinase. (PPDK), EC 2.7.9.1
   ATP + phosphate + Pyruvate → AMP + H+ + Phosphoenolpyruvate + Diphosphate  (cytosol)
   Genes: S9S_RS09420

27. fructose-1-phosphate kinase (FRUK), EC 2.7.1.56
   ATP + D-Fructose 1-phosphate → ADP + D-Fructose 1,6-bisphosphate + H+  (cytosol)
   Genes: (S9S_RS07975 or S9S_RS07855) and (S9S_RS13275 or S9S_RS07855)

28. ATPD-glucose 6-phosphotransferase (HEXb), EC 2.7.1.1
   ATP + beta D-glucose → ADP + beta-D-glucose 6-phosphate + H+  (cytosol)
   Genes: S9S_RS17520

29. Phosphofructokinase (PFK_2), EC 2.7.1.11
   ATP + D-Tagatose 6-phosphate → ADP + H+ + D-Tagatose 1,6-biphosphate  (cytosol)
   Genes: ((S9S_RS07975 or S9S_RS07855) and (S9S_RS07855 or S9S_RS13275)) or S9S_RS09525

30. Phosphoglycerate Mutase (PGM), EC 5.4.2.1, 5.4.2.11, 5.4.2.12
   D-Glycerate 2-phosphate ⇌ 3-Phospho-D-glycerate  (cytosol)
   Genes: 1157355.3.188_33.peg